Pyrimidine synthesis in Campylobacter jejuni subsp jejuni 84 25
Subsystem of AGORA2 Campylobacter jejuni subsp jejuni 84 25, a genome-scale metabolic model of Campylobacter jejuni subsp jejuni 84 25, version 2.01. It holds 9 reactions and 12 genes.

reaction | equation | compartment | EC | gene rule | PMID
Carbamoyl-Phosphate Synthase (Glutamine-Hydrolysing) | 2 ATP + L-glutamine + H2O + Bicarbonate => 2 ADP + Carbamoyl phosphate + L-glutamate + 2 H+ + phosphate | cytosol | 6.3.5.5 | 360110.4.1310_1.peg or 360110.4.209_4.peg | -
aspartate carbamoyltransferase | L-aspartate + Carbamoyl phosphate => N-Carbamoyl-L-aspartate + H+ + phosphate | cytosol | 2.1.3.2 | 360110.4.658_5.peg | -
Dihydroorotase | (S)-dihydroorotate + H2O <=> N-Carbamoyl-L-aspartate + H+ | cytosol | 3.5.2.3 | 360110.4.1437_6.peg | -
CTP Synthase (Glutamine) | ATP + L-glutamine + H2O + UTP => ADP + CTP + L-glutamate + 2 H+ + phosphate | cytosol | 6.3.4.2 | 360110.4.1677_19.peg | -
dihydoorotic acid dehydrogenase (quinone8) | (S)-dihydroorotate + Ubiquinone-8 => Orotate + Ubiquinol-8 | cytosol | 1.3.5.2 | 360110.4.1576_7.peg | -
Orotidine-5-phosphate pyrophosphate phosphoribosyltransferase | Orotate + 5-Phospho-alpha-D-ribose 1-diphosphate => Orotidine 5-phosphate + Diphosphate | cytosol | 2.4.2.10 | 360110.4.1411_13.peg | -
Orotidine-5-Phosphate Decarboxylase | H+ + Orotidine 5-phosphate => CO2 + UMP | cytosol | 4.1.1.23 | 360110.4.1209_14.peg | -
dihydroorotic acid (menaquinone-8) | (S)-dihydroorotate + Menaquinone 8 => Menaquinol 8 + Orotate | cytosol | 1.3.5.2 | 360110.4.1576_7.peg | -
yUMP synthetase | alpha-D-Ribose 5-phosphate + uracil <=> H2O + Pseudouridine 5-phosphate | cytosol | 4.2.1.70 | (CJJ8425_RS05365 and CJJ8425_RS01020) or unknown genes and WP_002853086.1 and unknown gene and CJJ8425_RS06220) | -